One subsystem of Cytophaga hutchinsonii ATCC 33406 SEED model (ModelSEED/ProjectNotebooks), a genome-scale metabolic model of Cytophaga hutchinsonii ATCC 33406: 3 reactions and 2 genes.

1. MECDPDH
   NADH + H+ + 2-C-methyl-D-erythritol2-4-cyclodiphosphate -> H2O + NAD + 1-Hydroxy-2-methyl-2-butenyl 4-diphosphate  (cytosol)
   Genes: peg.2102

2. 1-hydroxy-2-methyl-2-(E)-butenyl 4-diphosphate reductase (ipdp), EC 1.17.1.2
   NADH + H+ + 1-Hydroxy-2-methyl-2-butenyl 4-diphosphate -> H2O + NAD + Isopentenyldiphosphate  (cytosol)
   Genes: peg.81

3. 1-hydroxy-2-methyl-2-(E)-butenyl 4-diphosphate reductase (dmpp), EC 1.17.1.2
   NADH + H+ + 1-Hydroxy-2-methyl-2-butenyl 4-diphosphate -> H2O + NAD + DMAPP  (cytosol)
   Genes: peg.81

Genes: peg.81, peg.2102

Subsystem: Isoprenoid Biosynthesis